AGORA2 Aggregatibacter aphrophilus ATCC 33389: Urea cycle
Organism: Aggregatibacter aphrophilus ATCC 33389
5 reactions and 7 genes.

1. Acetylornithine deacetylase, reversible (ACODAr), EC 3.5.1.14, 3.5.1.16
   N(2)-acetyl-L-ornithine + H2O <-> Acetate + Ornithine  (cytosol)
   Genes: dapE
   MetaNetX MNXR30607

2. Glycine Amidinotransferase, Cytosolic (GLYAMDTRc), EC 2.1.4.1
   L-arginine + Glycine <-> guanidinoacetic acid + Ornithine  (cytosol)
   Genes: tal or ATCC33389_RS09320
   MetaNetX MNXR100312

3. ornithine carbamoyltransferase (OCBT), EC 2.1.3.3
   Carbamoyl phosphate + Ornithine <-> L-citrulline + H+ + phosphate  (cytosol)
   Genes: EL144_RS05900 or ATCC33389_RS07720
   MetaNetX MNXR51003

4. Ornithine Decarboxylase (ORNDC), EC 4.1.1.17
   H+ + Ornithine -> CO2 + Putrescine  (cytosol)
   Genes: lysA or ATCC33389_RS09755
   Rhea 22967; KEGG R00670; MetaNetX MNXR102209

5. L-Glutamate 5-Semialdehyde Dehydratase (Spontaneous) (G5SADs)
   L-Glutamate 5-semialdehyde -> 1-Pyrroline-5-carboxylate + H2O + H+  (cytosol)
   Rhea 28237; KEGG R03314; MetaNetX MNXR99897

Genes: dapE, tal, ATCC33389_RS09320, EL144_RS05900, ATCC33389_RS07720, lysA, ATCC33389_RS09755